Roseibacterium-elongatum (paromita98/RECONSTRUCTION-OF-GENOME-SCALE-METABOLIC-MODEL): Calvin-Benson-Bassham cycle
Organism: Roseicyclus elongatus
23 reactions and 8 genes.

- H2O + D-fructose-1,6-bisphosphate => Phosphate + D-fructose-6-phosphate in the cytosol. D-Fructose-1,6-bisphosphate 1-phosphohydrolase (EC 3.1.3.11), encoded by NZ_CP004372_1_3528182_3529096. KEGG R00762; MetaNetX MNXR106670.
- D-fructose-6-phosphate + Glyceraldehyde3-phosphate <=> D-Xylulose5-phosphate + D-Erythrose4-phosphate in the cytosol. D-Fructose 6-phosphate:D-glyceraldehyde-3-phosphate glycolaldehyde transferase (EC 2.2.1.1), encoded by NZ_CP004372_1_2388021_2386009. KEGG R01067; MetaNetX MNXR106812.
- D-Ribulose5-phosphate <=> D-Xylulose5-phosphate in the cytosol. D-Ribulose-5-phosphate 3-epimerase (EC 5.1.3.1), encoded by NZ_CP004372_1_409752_410360. KEGG R01529; MetaNetX MNXR104083.
- Glyceraldehyde3-phosphate + Sedoheptulose7-phosphate <=> ribose-5-phosphate + D-Xylulose5-phosphate in the cytosol. Sedoheptulose-7-phosphate:D-glyceraldehyde-3-phosphate glycolaldehyde transferase (EC 2.2.1.1), encoded by NZ_CP004372_1_2388021_2386009. MetaNetX MNXR107105.
- ribose-5-phosphate <=> D-Ribulose5-phosphate in the cytosol. D-ribose-5-phosphate aldose-ketose-isomerase (EC 5.3.1.6), encoded by NZ_CP004372_1_83838_83062. MetaNetX MNXR106809.
- alpha-D-Ribose 5-phosphate <=> D-Ribulose5-phosphate in the cytosol. D-ribose-5-phosphate aldose-ketose-isomerase (EC 5.3.1.6), encoded by NZ_CP004372_1_83838_83062.
- ribose-5-phosphate + Aminofructose 6-phosphate <=> Sedoheptulose7-phosphate + Iminoerythrose 4-phosphate in the cytosol. sedoheptulose-7-phosphate:D-glyceraldehyde-3-phosphate glycolaldehydetransferase (EC 2.2.1.1), encoded by NZ_CP004372_1_2388021_2386009. MetaNetX MNXR110376.
- TPP + Sedoheptulose7-phosphate <=> ribose-5-phosphate + 2-(1,2-Dihydroxyethyl)-TPP in the cytosol. D-Sedoheptulose-7-phosphate:thiamin diphosphate glycolaldehydetransferase (EC 2.2.1.1), encoded by NZ_CP004372_1_2388021_2386009. MetaNetX MNXR110600.
- TPP + D-Xylulose5-phosphate <=> Glyceraldehyde3-phosphate + 2-(1,2-Dihydroxyethyl)-TPP in the cytosol. D-xylulose-5-phosphate:thiamin diphosphate glycolaldehydetransferase (EC 2.2.1.1), encoded by NZ_CP004372_1_2388021_2386009. KEGG R06861; MetaNetX MNXR110598.
- Glyceraldehyde3-phosphate <=> Glycerone-phosphate in the cytosol. D-glyceraldehyde-3-phosphate aldose-ketose-isomerase (EC 5.3.1.1), encoded by NZ_CP004372_1_2517316_2516576. KEGG R01015; MetaNetX MNXR104918.
- D-fructose-1,6-bisphosphate <=> Glycerone-phosphate + Glyceraldehyde3-phosphate in the cytosol. D-fructose-1,6-bisphosphate D-glyceraldehyde-3-phosphate-lyase (glycerone-phosphate-forming) (EC 4.1.2.13, 4.1.2.7), encoded by NZ_CP004372_1_2376850_2375984. KEGG R01068; MetaNetX MNXR99459.
- Sedoheptulose 1,7-bisphosphate <=> Glycerone-phosphate + D-Erythrose4-phosphate in the cytosol. Sedoheptulose 1,7-bisphosphate D-glyceraldehyde-3-phosphate-lyase (EC 4.1.2.13, 4.1.2.7), encoded by NZ_CP004372_1_2376850_2375984. KEGG R01829; MetaNetX MNXR99461.
- D-fructose-1-phosphate <=> Glycerone-phosphate + D-Glyceraldehyde in the cytosol. D-Fructose 1-phosphate D-glyceraldehyde-3-phosphate-lyase (EC 4.1.2.13, 4.1.2.7), encoded by NZ_CP004372_1_2376850_2375984. KEGG R02568; MetaNetX MNXR99460.
- 1,6-di-O-phosphonato-beta-D-fructofuranose <=> Glycerone-phosphate + Glyceraldehyde3-phosphate in the cytosol. beta-D-fructose-1,6-bisphosphate D-glyceraldehyde-3-phosphate-lyase (glycerone-phosphate-forming) (EC 4.1.2.13, 4.1.2.7), encoded by NZ_CP004372_1_2376850_2375984.
- Glyceraldehyde3-phosphate + Sedoheptulose7-phosphate <=> D-Xylulose5-phosphate + alpha-D-Ribose 5-phosphate in the cytosol. Sedoheptulose-7-phosphate:D-glyceraldehyde-3-phosphate glycolaldehyde transferase (EC 2.2.1.1), encoded by NZ_CP004372_1_2388021_2386009.
- Glyceraldehyde3-phosphate + 6-O-phosphonato-beta-D-fructofuranose <=> D-Xylulose5-phosphate + D-Erythrose4-phosphate in the cytosol. beta-D-Fructose 6-phosphate:D-glyceraldehyde-3-phosphate glycolaldehyde transferase (EC 2.2.1.1), encoded by NZ_CP004372_1_2388021_2386009.
- Aminofructose 6-phosphate + alpha-D-Ribose 5-phosphate <=> Sedoheptulose7-phosphate + Iminoerythrose 4-phosphate in the cytosol. sedoheptulose-7-phosphate:D-glyceraldehyde-3-phosphate glycolaldehydetransferase (EC 2.2.1.1), encoded by NZ_CP004372_1_2388021_2386009.
- TPP + Sedoheptulose7-phosphate <=> 2-(1,2-Dihydroxyethyl)-TPP + alpha-D-Ribose 5-phosphate in the cytosol. D-Sedoheptulose-7-phosphate:thiamin diphosphate glycolaldehydetransferase (EC 2.2.1.1), encoded by NZ_CP004372_1_2388021_2386009.
- ATP + 3-Phosphoglycerate <=> ADP + 1,3-Bisphospho-D-glycerate in the cytosol. ATP:3-phospho-D-glycerate 1-phosphotransferase (EC 2.7.2.3), encoded by NZ_CP004372_1_2379830_2378658. KEGG R01512; MetaNetX MNXR102538.
- H2O + Sedoheptulose 1,7-bisphosphate => Phosphate + Sedoheptulose7-phosphate in the cytosol. Sedoheptulose 1,7-bisphosphate 1-phosphohydrolase (EC 3.1.3.37), encoded by NZ_CP004372_1_3528179_3529090. KEGG R01845; MetaNetX MNXR104279.
- H2O + 1,6-di-O-phosphonato-beta-D-fructofuranose => Phosphate + 6-O-phosphonato-beta-D-fructofuranose in the cytosol. beta-D-Fructose 1,6-bisphosphate 1-phosphohydrolase (EC 3.1.3.11), encoded by NZ_CP004372_1_3528182_3529096.
- H2O + 1,6-di-O-phosphonato-beta-D-fructofuranose => Phosphate + D-fructose-6-phosphate in the cytosol. Fructose-bisphosphatase (EC 3.1.3.11), encoded by NZ_CP004372_1_3528182_3529096.
- L-ribulose-5-phosphate <=> L-Xylulose 5-phosphate in the cytosol. Ribulose Phosphate 3 Epimerase (EC 5.1.3.1), encoded by NZ_CP004372_1_409752_410360.

Genes: NZ_CP004372_1_3528182_3529096, NZ_CP004372_1_2517316_2516576, NZ_CP004372_1_83838_83062, NZ_CP004372_1_2388021_2386009, NZ_CP004372_1_2376850_2375984, NZ_CP004372_1_2379830_2378658, NZ_CP004372_1_409752_410360, NZ_CP004372_1_3528179_3529090